Aromatic Compound degradation in an organism or community that the file does not name
Subsystem of SRR9220620.asm1 (Gibbons-Lab/2021_microbiome_course_data), a genome-scale metabolic model of an organism or community that the file does not name. It holds 7 reactions and 6 genes.
The model file names no subsystems; reactions are grouped by the subsystem or pathway that their identifiers have in BiGG, VMH, KEGG or MetaCyc, so a group may be only a fragment of its pathway.

1. Benzaldehyde dehydrogenase (BZDH), EC 1.2.1.28, 1.2.1.29
   Benzaldehyde + H2O + NAD+ <=> Benzoate + 2 H+ + NADH  (cytosol)
   Genes: k141_129_3

2. Benzylsuccinate synthase (BZSS), EC 4.1.99.11
   Fumarate + Toluene <=> Benzylsuccinate  (cytosol)
   Genes: k141_124_9 and k141_157_71

3. Benzylsuccinate CoA-transferase (BZSCT), EC 2.8.3.15
   Benzylsuccinate + Succinyl-CoA <=> Benzylsuccinyl-CoA + Succinate  (cytosol)
   Genes: k141_108_248

4. Benzylsuccinyl-CoA dehydrogenase (BZSCD)
   Benzylsuccinyl-CoA + FAD <=> FADH2 + E-Phenylitaconyl-CoA  (cytosol)

5. Phenylitaconyl-CoA hydratase (PICH), EC 4.2.1.-
   H2O + E-Phenylitaconyl-CoA <=> (Hydroxymethylphenyl)succinyl-CoA  (cytosol)
   Genes: k141_114_21

6. 2-[hydroxy(phenyl)methyl]-succinyl-CoA dehydrogenase (HMPSCD)
   (Hydroxymethylphenyl)succinyl-CoA + NAD+ <=> H+ + NADH + O-Succinylbenzoyl-CoA  (cytosol)
   Genes: k141_107_13

7. 4-hydroxybenzaldehyde dehydrogenase (VNDH_2), EC 1.2.1.28, 1.2.1.64
   4-Hydroxybenzaldehyde + H2O + NAD+ <=> 4-Hydroxybenzoate + 2 H+ + NADH  (cytosol)
   Genes: k141_129_3